One subsystem of EMBL GEMs Staphylococcus aureus subsp aureus NCTC 8325, a genome-scale metabolic model of Staphylococcus aureus subsp aureus NCTC 8325: 38 reactions and 43 genes.
The model file names no subsystems; reactions are grouped by the subsystem or pathway that their identifiers have in BiGG, VMH, KEGG or MetaCyc, so a group may be only a fragment of its pathway.

- Acetaldehyde [extracellular space] ⇌ Acetaldehyde [cytosol]. Acetaldehyde reversible transport, spontaneous (no gene).
- N-Acetylneuraminate [extracellular space] + H+ [extracellular space] → N-Acetylneuraminate [cytosol] + H+ [cytosol]. N-acetylneuraminate proton symport, encoded by YP_499128.1.
- 2-Oxoglutarate [cytosol] + L-Malate [extracellular space] ⇌ L-Malate [cytosol] + 2-Oxoglutarate [extracellular space]. Alpha ketoglutaratemalate transporter, encoded by YP_501478.1.
- L-Alanine [extracellular space] + H+ [extracellular space] ⇌ L-Alanine [cytosol] + H+ [cytosol]. L alanine reversible transport via proton symport, encoded by YP_499502.1 or YP_499882.1.
- L-Arginine [extracellular space] + H+ [extracellular space] → L-Arginine [cytosol] + H+ [cytosol]. L arganine reversible transport via proton symport, encoded by YP_501376.1.
- 1,5-Diaminopentane [cytosol] + H+ [extracellular space] + L-Lysine [extracellular space] → H+ [cytosol] + L-Lysine [cytosol] + 1,5-Diaminopentane [extracellular space]. Lysine/Cadaverine antiporter, no gene assigned.
- Choline [extracellular space] + H+ [extracellular space] ⇌ Choline [cytosol] + H+ [cytosol]. Choline transport via proton symport, encoded by YP_501390.2.
- CO2 [extracellular space] ⇌ CO2 [cytosol]. CO2 transporter via diffusion, spontaneous (no gene).
- Cytidine [extracellular space] + Sodium [extracellular space] → Cytidine [cytosol] + Sodium [cytosol]. Cytidine transport in via sodium symport, encoded by YP_498883.1 or YP_499074.1 or YP_499208.1.
- ATP [cytosol] + H2O [cytosol] + Meso-2,6-Diaminoheptanedioate [extracellular space] → Meso-2,6-Diaminoheptanedioate [cytosol] + ADP [cytosol] + H+ [cytosol] + Phosphate [cytosol]. M-diaminopimelic acid ABC transport, no gene assigned.
- ATP [cytosol] + H2O [cytosol] + Deoxyribose [extracellular space] → ADP [cytosol] + H+ [cytosol] + Phosphate [cytosol] + Deoxyribose [cytosol]. Deoxyribose transport via ABC system, no gene assigned.
- Ethanolamine [extracellular space] ⇌ Ethanolamine [cytosol]. Ethanolamine transport via diffusion  extracellular, no gene assigned.
- D-Glyceraldehyde [extracellular space] ⇌ D-Glyceraldehyde [cytosol]. Glyceraldehyde facilitated diffusion, encoded by YP_499808.1.
- Glycerol [cytosol] ⇌ Glycerol [extracellular space]. Glycerol transport via channel, encoded by YP_499808.1.
- Glycine [extracellular space] + H+ [extracellular space] ⇌ Glycine [cytosol] + H+ [cytosol]. Glycine reversible transport via proton symport, encoded by YP_501052.1.
- Guanine [extracellular space] + H+ [extracellular space] → Guanine [cytosol] + H+ [cytosol]. Guanine reversible transport via proton symport, encoded by YP_500981.1.
- H2O [extracellular space] ⇌ H2O [cytosol]. H2O transport via diffusion, spontaneous (no gene).
- Hydrogen sulfide [extracellular space] ⇌ Hydrogen sulfide [cytosol]. H2St, spontaneous (no gene).
- H+ [extracellular space] + Hypoxanthine [extracellular space] → H+ [cytosol] + Hypoxanthine [cytosol]. Hypoxanthine reversible transport via proton symport, encoded by YP_500981.1.
- H+ [extracellular space] + Potassium [extracellular space] → H+ [cytosol] + Potassium [cytosol]. Potassium reversible transport  via proton symport, encoded by YP_499582.1 or YP_500017.1.
- H+ [extracellular space] + L-Lactate [extracellular space] ⇌ H+ [cytosol] + L-Lactate [cytosol]. L lactate reversible transport via proton symport, encoded by YP_498669.1 or YP_501110.1.
- H+ [extracellular space] + L-Lysine [extracellular space] → H+ [cytosol] + L-Lysine [cytosol]. L lysine reversible transport via proton symport, encoded by YP_499856.1 or YP_500292.1.
- 2 Phosphate [cytosol] + D-Mannose 6-phosphate [extracellular space] → D-Mannose 6-phosphate [cytosol] + 2 Phosphate [extracellular space]. Mannose-6-phosphate transport via phosphate antiport, encoded by YP_498780.1.
- Methanol [extracellular space] ⇌ Methanol [cytosol]. Methanol diffusion, no gene assigned.
- Sodium [cytosol] + H+ [extracellular space] → H+ [cytosol] + Sodium [extracellular space]. Sodium proton antiporter  HNA is 11, encoded by YP_499499.1 or YP_501034.1 or (YP_499188.1 and YP_499189.1 and YP_499190.1 and YP_499191.1 and YP_499193.1 and YP_499437.1 and YP_499442.1) or (YP_499188.1 and YP_499189.1 and YP_499190.1 and YP_499191.1 and YP_499436.1 and YP_499437.1 and YP_499442.1) or (YP_499188.1 and YP_499189.1 and YP_499190.1 and YP_499193.1 and YP_499437.1 and YP_499438.1 and YP_499442.1) or (YP_499188.1 and YP_499189.1 and YP_499190.1 and YP_499436.1 and YP_499437.1 and YP_499438.1 and YP_499442.1) or (YP_499188.1 and YP_499189.1 and YP_499191.1 and YP_499193.1 and YP_499437.1 and YP_499439.1 and YP_499442.1) or (YP_499188.1 and YP_499189.1 and YP_499191.1 and YP_499436.1 and YP_499437.1 and YP_499439.1 and YP_499442.1) or (YP_499188.1 and YP_499189.1 and YP_499193.1 and YP_499437.1 and YP_499438.1 and YP_499439.1 and YP_499442.1) or (YP_499188.1 and YP_499189.1 and YP_499436.1 and YP_499437.1 and YP_499438.1 and YP_499439.1 and YP_499442.1) or (YP_499188.1 and YP_499190.1 and YP_499191.1 and YP_499193.1 and YP_499437.1 and YP_499440.1 and YP_499442.1) or (YP_499188.1 and YP_499190.1 and YP_499191.1 and YP_499436.1 and YP_499437.1 and YP_499440.1 and YP_499442.1) or (YP_499188.1 and YP_499190.1 and YP_499193.1 and YP_499437.1 and YP_499438.1 and YP_499440.1 and YP_499442.1) or (YP_499188.1 and YP_499190.1 and YP_499436.1 and YP_499437.1 and YP_499438.1 and YP_499440.1 and YP_499442.1) or (YP_499188.1 and YP_499191.1 and YP_499193.1 and YP_499437.1 and YP_499439.1 and YP_499440.1 and YP_499442.1) or (YP_499188.1 and YP_499191.1 and YP_499436.1 and YP_499437.1 and YP_499439.1 and YP_499440.1 and YP_499442.1) or (YP_499188.1 and YP_499193.1 and YP_499437.1 and YP_499438.1 and YP_499439.1 and YP_499440.1 and YP_499442.1) or (YP_499188.1 and YP_499436.1 and YP_499437.1 and YP_499438.1 and YP_499439.1 and YP_499440.1 and YP_499442.1) or (YP_499189.1 and YP_499190.1 and YP_499191.1 and YP_499193.1 and YP_499437.1 and YP_499441.1 and YP_499442.1) or (YP_499189.1 and YP_499190.1 and YP_499191.1 and YP_499436.1 and YP_499437.1 and YP_499441.1 and YP_499442.1) or (YP_499189.1 and YP_499190.1 and YP_499193.1 and YP_499437.1 and YP_499438.1 and YP_499441.1 and YP_499442.1) or (YP_499189.1 and YP_499190.1 and YP_499436.1 and YP_499437.1 and YP_499438.1 and YP_499441.1 and YP_499442.1) or (YP_499189.1 and YP_499191.1 and YP_499193.1 and YP_499437.1 and YP_499439.1 and YP_499441.1 and YP_499442.1) or (YP_499189.1 and YP_499191.1 and YP_499436.1 and YP_499437.1 and YP_499439.1 and YP_499441.1 and YP_499442.1) or (YP_499189.1 and YP_499193.1 and YP_499437.1 and YP_499438.1 and YP_499439.1 and YP_499441.1 and YP_499442.1) or (YP_499189.1 and YP_499436.1 and YP_499437.1 and YP_499438.1 and YP_499439.1 and YP_499441.1 and YP_499442.1) or (YP_499190.1 and YP_499191.1 and YP_499193.1 and YP_499437.1 and YP_499440.1 and YP_499441.1 and YP_499442.1) or (YP_499190.1 and YP_499191.1 and YP_499436.1 and YP_499437.1 and YP_499440.1 and YP_499441.1 and YP_499442.1) or (YP_499190.1 and YP_499193.1 and YP_499437.1 and YP_499438.1 and YP_499440.1 and YP_499441.1 and YP_499442.1) or (YP_499190.1 and YP_499436.1 and YP_499437.1 and YP_499438.1 and YP_499440.1 and YP_499441.1 and YP_499442.1) or (YP_499191.1 and YP_499193.1 and YP_499437.1 and YP_499439.1 and YP_499440.1 and YP_499441.1 and YP_499442.1) or (YP_499191.1 and YP_499436.1 and YP_499437.1 and YP_499439.1 and YP_499440.1 and YP_499441.1 and YP_499442.1) or (YP_499193.1 and YP_499437.1 and YP_499438.1 and YP_499439.1 and YP_499440.1 and YP_499441.1 and YP_499442.1) or (YP_499436.1 and YP_499437.1 and YP_499438.1 and YP_499439.1 and YP_499440.1 and YP_499441.1 and YP_499442.1).
- 2 Sodium [cytosol] + 3 H+ [extracellular space] → 3 H+ [cytosol] + 2 Sodium [extracellular space]. Sodium proton antiporter (H:NA is 1.5), encoded by YP_499194.1 or YP_499433.1 or YP_501193.1.
- Ammonium [extracellular space] ⇌ Ammonium [cytosol]. Ammonia reversible transport, spontaneous (no gene).
- H2O [cytosol] + NMN [extracellular space] → H+ [cytosol] + Nicotinamide [cytosol] + Alpha-D-Ribose 5-phosphate [cytosol]. NMN transport via NMN glycohydrolase (EC 3.2.2.14), no gene assigned.
- Nitric oxide [extracellular space] ⇌ Nitric oxide [cytosol]. NO transport (diffusion), no gene assigned.
- O2 [extracellular space] ⇌ O2 [cytosol]. O2 transport  diffusion, spontaneous (no gene).
- H+ [extracellular space] + Phosphate [extracellular space] ⇌ H+ [cytosol] + Phosphate [cytosol]. Phosphate reversible transport via symport, encoded by YP_499229.1 or YP_500627.1.
- Sodium [extracellular space] + L-Proline [extracellular space] → Sodium [cytosol] + L-Proline [cytosol]. Na+/Proline-L symporter, encoded by YP_500611.1.
- Ornithine [cytosol] + Putrescine [extracellular space] ⇌ Putrescine [cytosol] + Ornithine [extracellular space]. Putrescine/ornithine antiporter, encoded by YP_499971.1.
- Spermidine [cytosol] + H+ [extracellular space] → H+ [cytosol] + Spermidine [extracellular space]. Spermidine transport out via proton antiport, encoded by YP_499262.1.
- Sodium [extracellular space] + Thymidine [extracellular space] → Sodium [cytosol] + Thymidine [cytosol]. Thymidine transport in via sodium symport, encoded by YP_498883.1 or YP_499074.1 or YP_499208.1.
- Urea [extracellular space] ⇌ Urea [cytosol]. Urea transport via facilitate diffusion, encoded by YP_499808.1 or YP_501019.1.
- Sodium [extracellular space] + Uridine [extracellular space] → Sodium [cytosol] + Uridine [cytosol]. Uridine transport in via sodium symport, encoded by YP_498883.1 or YP_499074.1 or YP_499208.1.
- Xanthine [extracellular space] ⇌ Xanthine [cytosol]. Xanthine reversible transport, encoded by YP_498962.1.

Genes: YP_499128.1, YP_501478.1, YP_499502.1, YP_499882.1, YP_501376.1, YP_501390.2, YP_498883.1, YP_499074.1, YP_499208.1, YP_499808.1, YP_501052.1, YP_500981.1, YP_499582.1, YP_500017.1, YP_498669.1, YP_501110.1, YP_499856.1, YP_500292.1, YP_498780.1, YP_499499.1, YP_501034.1, YP_499188.1, YP_499189.1, YP_499190.1, YP_499191.1, YP_499193.1, YP_499437.1, YP_499442.1, YP_499436.1, YP_499438.1, YP_499439.1, YP_499440.1, YP_499441.1, YP_499194.1, YP_499433.1, YP_501193.1, YP_499229.1, YP_500627.1, YP_500611.1, YP_499971.1, YP_499262.1, YP_501019.1, YP_498962.1

Subsystem: Transport, extracellular